A KEGG organism pathway
Organism: Acetobacter pasteurianus IFO 3283-03 (Prokaryotes > Bacteria > Alphaproteobacteria > Acetobacter)
Derived from the reference map by orthology, which does not show that the pathway is active here.

Interactions and regulation (reference wiring, genes placed by orthology):
- Key: -> activation, -| inhibition, => induced expression, =| repressed expression, --- binding, -+- dissociation, ..> indirect effect, -/- lost interaction, ... state change.
- dnaA => dnaB
- lon -| APA03_09690 [ccrM]
- the complex of clpP + clpX -| ctrA
- ctrA => ftsQ; ftsZ; ftsA; ftsW; APA03_18990 [murG]; APA03_09690 [ccrM]

Genes:
- lon (APA03_16470): Lon protease ATP-dependent Lon [K01338; EC 3.4.21.53]
- clpP (APA03_16490): Clp protease proteolytic subunit ClpP [K01358; EC 3.4.21.92]
- clpP (APA03_21310): Clp protease proteolytic subunit ClpP [K01358; EC 3.4.21.92]
- dnaA (APA03_12320): chromosomal replication initiator protein DnaA [K02313]
- dnaB (APA03_06910): DNA helicase DnaB [K02314; EC 5.6.2.3]
- APA03_18990: N-acetylglucosaminyl transferase [K02563; EC 2.4.1.227]
- ftsZ (APA03_19050): cell division protein FtsZ [K03531]
- clpX (APA03_16480): Clp protease ATP-binding subunit ClpX [K03544]
- ftsW (APA03_18980): cell division protein FtsW [K03588; EC 2.4.99.28]
- ftsQ (APA03_19030): cell division protein FtsQ [K03589]
- ftsA (APA03_19040): cell division protein FtsA [K03590]
- APA03_06550: zinc metallopeptidase [K11749; EC 3.4.24.-]
- APA03_09690: DNA methyltransferase [K13581; EC 2.1.1.72]
- ctrA (APA03_26130): two component response regulator CtrA [K13584]

This pathway is Cell cycle - Caulobacter - Acetobacter pasteurianus IFO 3283-03.
KEGG pathway apf04112
Class: Cellular Processes > Cell growth and death

Cell cycle progression of Caulobacter crescentus is implemented by an elaborate transcriptional regulatory network. During the life cycle, Caulobacter divides asymmetrically producing two distinct cell types with specialized development programs. The sessile stalked cell immediately initiates a new round of division cycle, whereas the motile swarmer cell remains in the G1 phase for a defined interval before differentiating into the stalked cell and entering into the S phase. The division process is centered around three master regulator proteins, DnaA, GcrA, and CtrA. DnaA and GcrA together drive the synthesis of proteins needed to complete DNA replication. CtrA controls the transcription of a diverse group of genes, which are required for essential morphological, metabolic, and cell cycle events.
